Fatty acid degradation - Escherichia coli O78:H11:K80 H10407 (ETEC)
KEGG pathway elh00071
Organism: Escherichia coli O78:H11:K80 H10407 (ETEC) (Prokaryotes > Bacteria > Enterobacteria > Escherichia)
Derived from the reference map by orthology, which does not show that the pathway is active here.
Class: Metabolism > Lipid metabolism

## beta-Oxidation (module M00087, complete in this genome)
1) Palmitoyl-CoA => trans-Hexadec-2-enoyl-CoA. Palmitoyl-CoA + FAD <=> trans-Hexadec-2-enoyl-CoA + FADH2 (R01279, EC 1.3.99.-). Catalysed by acyl-CoA dehydrogenase: ETEC_0246.
2) trans-Hexadec-2-enoyl-CoA <=> (S)-3-Hydroxyhexadecanoyl-CoA. (S)-3-Hydroxyhexadecanoyl-CoA <=> trans-Hexadec-2-enoyl-CoA + H2O (R04738, EC 4.2.1.17). Catalysed by enoyl-CoA hydratase: ETEC_1468; 3-hydroxyacyl-CoA dehydrogenase / enoyl-CoA hydratase / 3-hydroxybutyryl-CoA epimerase: ETEC_2476; 3-hydroxyacyl-CoA dehydrogenase / enoyl-CoA hydratase / 3-hydroxybutyryl-CoA epimerase / enoyl-CoA isomerase: ETEC_4121.
3) (S)-3-Hydroxyhexadecanoyl-CoA <=> 3-Oxopalmitoyl-CoA. (S)-3-Hydroxyhexadecanoyl-CoA + NAD+ <=> 3-Oxopalmitoyl-CoA + NADH + H+ (R04737, EC 1.1.1.35). Catalysed by 3-hydroxyacyl-CoA dehydrogenase / enoyl-CoA hydratase / 3-hydroxybutyryl-CoA epimerase: ETEC_2476; 3-hydroxyacyl-CoA dehydrogenase / enoyl-CoA hydratase / 3-hydroxybutyryl-CoA epimerase / enoyl-CoA isomerase: ETEC_4121.
4) 3-Oxopalmitoyl-CoA <=> Tetradecanoyl-CoA + Acetyl-CoA. Tetradecanoyl-CoA + Acetyl-CoA <=> CoA + 3-Oxopalmitoyl-CoA (R03991, EC 2.3.1.16). Catalysed by acetyl-CoA acyltransferase: ETEC_2477, ETEC_4120.
5) Tetradecanoyl-CoA => trans-Tetradec-2-enoyl-CoA. Tetradecanoyl-CoA + FAD <=> trans-Tetradec-2-enoyl-CoA + FADH2 (R03990, EC 1.3.99.-). Catalysed by acyl-CoA dehydrogenase: ETEC_0246.
6) trans-Tetradec-2-enoyl-CoA <=> (S)-3-Hydroxytetradecanoyl-CoA. (S)-3-Hydroxytetradecanoyl-CoA <=> trans-Tetradec-2-enoyl-CoA + H2O (R04740, EC 4.2.1.17). Catalysed by enoyl-CoA hydratase: ETEC_1468; 3-hydroxyacyl-CoA dehydrogenase / enoyl-CoA hydratase / 3-hydroxybutyryl-CoA epimerase: ETEC_2476; 3-hydroxyacyl-CoA dehydrogenase / enoyl-CoA hydratase / 3-hydroxybutyryl-CoA epimerase / enoyl-CoA isomerase: ETEC_4121.
7) (S)-3-Hydroxytetradecanoyl-CoA <=> 3-Oxotetradecanoyl-CoA. (S)-3-Hydroxytetradecanoyl-CoA + NAD+ <=> 3-Oxotetradecanoyl-CoA + NADH (R04739, EC 1.1.1.35). Catalysed by 3-hydroxyacyl-CoA dehydrogenase / enoyl-CoA hydratase / 3-hydroxybutyryl-CoA epimerase: ETEC_2476; 3-hydroxyacyl-CoA dehydrogenase / enoyl-CoA hydratase / 3-hydroxybutyryl-CoA epimerase / enoyl-CoA isomerase: ETEC_4121.
8) 3-Oxotetradecanoyl-CoA <=> Lauroyl-CoA + Acetyl-CoA. Lauroyl-CoA + Acetyl-CoA <=> CoA + 3-Oxotetradecanoyl-CoA (R03858, EC 2.3.1.16). Catalysed by acetyl-CoA acyltransferase: ETEC_2477, ETEC_4120.
9) Lauroyl-CoA => 2-trans-Dodecenoyl-CoA. Lauroyl-CoA + FAD <=> 2-trans-Dodecenoyl-CoA + FADH2 (R03857, EC 1.3.99.-). Catalysed by acyl-CoA dehydrogenase: ETEC_0246.
10) 2-trans-Dodecenoyl-CoA <=> (S)-3-Hydroxydodecanoyl-CoA. (S)-3-Hydroxydodecanoyl-CoA <=> 2-trans-Dodecenoyl-CoA + H2O (R04170, EC 4.2.1.17). Catalysed by enoyl-CoA hydratase: ETEC_1468; 3-hydroxyacyl-CoA dehydrogenase / enoyl-CoA hydratase / 3-hydroxybutyryl-CoA epimerase: ETEC_2476; 3-hydroxyacyl-CoA dehydrogenase / enoyl-CoA hydratase / 3-hydroxybutyryl-CoA epimerase / enoyl-CoA isomerase: ETEC_4121.
11) (S)-3-Hydroxydodecanoyl-CoA <=> 3-Oxododecanoyl-CoA. (S)-3-Hydroxydodecanoyl-CoA + NAD+ <=> 3-Oxododecanoyl-CoA + NADH + H+ (R04741, EC 1.1.1.35). Catalysed by 3-hydroxyacyl-CoA dehydrogenase / enoyl-CoA hydratase / 3-hydroxybutyryl-CoA epimerase: ETEC_2476; 3-hydroxyacyl-CoA dehydrogenase / enoyl-CoA hydratase / 3-hydroxybutyryl-CoA epimerase / enoyl-CoA isomerase: ETEC_4121.
12) 3-Oxododecanoyl-CoA <=> Decanoyl-CoA + Acetyl-CoA. Decanoyl-CoA + Acetyl-CoA <=> CoA + 3-Oxododecanoyl-CoA (R04742, EC 2.3.1.16). Catalysed by acetyl-CoA acyltransferase: ETEC_2477, ETEC_4120.
13) Decanoyl-CoA => trans-Dec-2-enoyl-CoA. Decanoyl-CoA + FAD <=> trans-Dec-2-enoyl-CoA + FADH2 (R04754, EC 1.3.99.-). Catalysed by acyl-CoA dehydrogenase: ETEC_0246.
14) trans-Dec-2-enoyl-CoA <=> (S)-Hydroxydecanoyl-CoA. (S)-Hydroxydecanoyl-CoA <=> trans-Dec-2-enoyl-CoA + H2O (R04744, EC 4.2.1.17). Catalysed by enoyl-CoA hydratase: ETEC_1468; 3-hydroxyacyl-CoA dehydrogenase / enoyl-CoA hydratase / 3-hydroxybutyryl-CoA epimerase: ETEC_2476; 3-hydroxyacyl-CoA dehydrogenase / enoyl-CoA hydratase / 3-hydroxybutyryl-CoA epimerase / enoyl-CoA isomerase: ETEC_4121.
15) (S)-Hydroxydecanoyl-CoA <=> 3-Oxodecanoyl-CoA. Reaction R04743. No gene is listed for this step.
16) 3-Oxodecanoyl-CoA <=> Octanoyl-CoA + Acetyl-CoA. Octanoyl-CoA + Acetyl-CoA <=> CoA + 3-Oxodecanoyl-CoA (R03778, EC 2.3.1.16). Catalysed by acetyl-CoA acyltransferase: ETEC_2477, ETEC_4120.
17) Octanoyl-CoA => trans-Oct-2-enoyl-CoA. Octanoyl-CoA + FAD <=> trans-Oct-2-enoyl-CoA + FADH2 (R03777, EC 1.3.99.-). Catalysed by acyl-CoA dehydrogenase: ETEC_0246.
18) trans-Oct-2-enoyl-CoA <=> (S)-3-Hydroxyoctanoyl-CoA. (S)-3-Hydroxyoctanoyl-CoA <=> trans-Oct-2-enoyl-CoA + H2O (R04746, EC 4.2.1.17). Catalysed by enoyl-CoA hydratase: ETEC_1468; 3-hydroxyacyl-CoA dehydrogenase / enoyl-CoA hydratase / 3-hydroxybutyryl-CoA epimerase: ETEC_2476; 3-hydroxyacyl-CoA dehydrogenase / enoyl-CoA hydratase / 3-hydroxybutyryl-CoA epimerase / enoyl-CoA isomerase: ETEC_4121.
19) (S)-3-Hydroxyoctanoyl-CoA <=> 3-Oxooctanoyl-CoA. (S)-3-Hydroxyoctanoyl-CoA + NAD+ <=> 3-Oxooctanoyl-CoA + NADH + H+ (R04745, EC 1.1.1.35). Catalysed by 3-hydroxyacyl-CoA dehydrogenase / enoyl-CoA hydratase / 3-hydroxybutyryl-CoA epimerase: ETEC_2476; 3-hydroxyacyl-CoA dehydrogenase / enoyl-CoA hydratase / 3-hydroxybutyryl-CoA epimerase / enoyl-CoA isomerase: ETEC_4121.
20) 3-Oxooctanoyl-CoA <=> Hexanoyl-CoA + Acetyl-CoA. Hexanoyl-CoA + Acetyl-CoA <=> CoA + 3-Oxooctanoyl-CoA (R04747, EC 2.3.1.16). Catalysed by acetyl-CoA acyltransferase: ETEC_2477, ETEC_4120.
21) Hexanoyl-CoA => trans-Hex-2-enoyl-CoA. Hexanoyl-CoA + FAD <=> trans-Hex-2-enoyl-CoA + FADH2 (R04751, EC 1.3.99.-). Catalysed by acyl-CoA dehydrogenase: ETEC_0246.
22) trans-Hex-2-enoyl-CoA <=> (S)-Hydroxyhexanoyl-CoA. (S)-Hydroxyhexanoyl-CoA <=> trans-Hex-2-enoyl-CoA + H2O (R04749, EC 4.2.1.17). Catalysed by enoyl-CoA hydratase: ETEC_1468; 3-hydroxyacyl-CoA dehydrogenase / enoyl-CoA hydratase / 3-hydroxybutyryl-CoA epimerase: ETEC_2476; 3-hydroxyacyl-CoA dehydrogenase / enoyl-CoA hydratase / 3-hydroxybutyryl-CoA epimerase / enoyl-CoA isomerase: ETEC_4121.
23) (S)-Hydroxyhexanoyl-CoA <=> 3-Oxohexanoyl-CoA. (S)-Hydroxyhexanoyl-CoA + NAD+ <=> 3-Oxohexanoyl-CoA + NADH + H+ (R04748, EC 1.1.1.35). Catalysed by 3-hydroxyacyl-CoA dehydrogenase / enoyl-CoA hydratase / 3-hydroxybutyryl-CoA epimerase: ETEC_2476; 3-hydroxyacyl-CoA dehydrogenase / enoyl-CoA hydratase / 3-hydroxybutyryl-CoA epimerase / enoyl-CoA isomerase: ETEC_4121.
24) 3-Oxohexanoyl-CoA <=> Butanoyl-CoA + Acetyl-CoA. Acetyl-CoA + Butanoyl-CoA <=> CoA + 3-Oxohexanoyl-CoA (R01177, EC 2.3.1.16, 2.3.1.9). Catalysed by acetyl-CoA C-acetyltransferase: ETEC_2358, ETEC_3031; acetyl-CoA acyltransferase: ETEC_2477, ETEC_4120.
25) Butanoyl-CoA => Crotonoyl-CoA. Butanoyl-CoA + FAD <=> FADH2 + Crotonoyl-CoA (R01175, EC 1.3.99.-). Catalysed by acyl-CoA dehydrogenase: ETEC_0246.
26) Crotonoyl-CoA <=> (S)-3-Hydroxybutanoyl-CoA. (S)-3-Hydroxybutanoyl-CoA <=> Crotonoyl-CoA + H2O (R03026, EC 4.2.1.17). Catalysed by enoyl-CoA hydratase: ETEC_1468; 3-hydroxyacyl-CoA dehydrogenase / enoyl-CoA hydratase / 3-hydroxybutyryl-CoA epimerase: ETEC_2476; 3-hydroxyacyl-CoA dehydrogenase / enoyl-CoA hydratase / 3-hydroxybutyryl-CoA epimerase / enoyl-CoA isomerase: ETEC_4121.
27) (S)-3-Hydroxybutanoyl-CoA <=> Acetoacetyl-CoA. (S)-3-Hydroxybutanoyl-CoA + NAD+ <=> Acetoacetyl-CoA + NADH + H+ (R01975, EC 1.1.1.35). Catalysed by 3-hydroxyacyl-CoA dehydrogenase / enoyl-CoA hydratase / 3-hydroxybutyryl-CoA epimerase: ETEC_2476; 3-hydroxyacyl-CoA dehydrogenase / enoyl-CoA hydratase / 3-hydroxybutyryl-CoA epimerase / enoyl-CoA isomerase: ETEC_4121.
28) Acetoacetyl-CoA <=> Acetyl-CoA. 2 Acetyl-CoA <=> CoA + Acetoacetyl-CoA (R00238, EC 2.3.1.16, 2.3.1.9). Catalysed by acetyl-CoA C-acetyltransferase: ETEC_2358, ETEC_3031; acetyl-CoA acyltransferase: ETEC_2477, ETEC_4120.

## Further reactions
* Hexadecanoic acid <=> Palmitoyl-CoA. ATP + Hexadecanoic acid + CoA <=> AMP + Palmitoyl-CoA + Diphosphate (R01280, EC 6.2.1.3). Catalysed by long-chain-fatty-acid---CoA ligase: ETEC_1837.
* (S)-3-Hydroxybutanoyl-CoA <=> (R)-3-Hydroxybutanoyl-CoA (R03276, EC 5.1.2.3). Catalysed by 3-hydroxyacyl-CoA dehydrogenase / enoyl-CoA hydratase / 3-hydroxybutyryl-CoA epimerase: ETEC_2476; 3-hydroxyacyl-CoA dehydrogenase / enoyl-CoA hydratase / 3-hydroxybutyryl-CoA epimerase / enoyl-CoA isomerase: ETEC_4121.
* Acyl-carrier protein + Long-chain fatty acid <=> Long-chain acyl-[acyl-carrier protein]. ATP + Long-chain fatty acid + Acyl-carrier protein <=> AMP + Diphosphate + Long-chain acyl-[acyl-carrier protein] (R01406, EC 6.2.1.20). Catalysed by acyl-[acyl-carrier-protein]-phospholipid O-acyltransferase / long-chain-fatty-acid--[acyl-carrier-protein] ligase: ETEC_3023.
* cis,cis-3,6-Dodecadienoyl-CoA <=> trans,cis-Lauro-2,6-dienoyl-CoA (R04756, EC 5.3.3.8). Catalysed by 3-hydroxyacyl-CoA dehydrogenase / enoyl-CoA hydratase / 3-hydroxybutyryl-CoA epimerase / enoyl-CoA isomerase: ETEC_4121.
* Primary alcohol <=> Aldehyde. Primary alcohol + NAD+ <=> Aldehyde + NADH + H+ (R00623, EC 1.1.1.1). Catalysed by S-(hydroxymethyl)glutathione dehydrogenase / alcohol dehydrogenase: ETEC_0412; acetaldehyde dehydrogenase / alcohol dehydrogenase: ETEC_1343; alcohol dehydrogenase, propanol-preferring: ETEC_1548; alcohol dehydrogenase: ETEC_3833.
* Oxidized rubredoxin => Reduced rubredoxin. 2 Reduced rubredoxin + NAD+ + H+ <=> 2 Oxidized rubredoxin + NADH (R02000, EC 1.18.1.3). Catalysed by 3-phenylpropionate/trans-cinnamate dioxygenase ferredoxin reductase component: ETEC_2699.

## Modules complete in this genome
* beta-Oxidation, acyl-CoA synthesis (M00086)
* beta-Oxidation (M00087)
